Oxidative Phosphorylation in an organism or community that the file does not name
Subsystem of SRR9222124.asm1 (Gibbons-Lab/2021_microbiome_course_data), a genome-scale metabolic model of an organism or community that the file does not name. It holds 20 reactions and 23 genes.
The model file names no subsystems; reactions are grouped by the subsystem or pathway that their identifiers have in BiGG, VMH, KEGG or MetaCyc, so a group may be only a fragment of its pathway.

1. ATP synthase (four protons for one ATP) (periplasm), EC 3.6.3.14
   ADP [cytosol] + 4 H+ [periplasm] + Phosphate [cytosol] ⇌ ATP [cytosol] + H2O [cytosol] + 3 H+ [cytosol]
   Genes: (k79_122_14 and k79_122_15) or (k79_122_13 and k79_122_14 and k79_122_15)

2. Calcium transport via ABC system, EC 3.6.3.8
   ATP [cytosol] + Calcium [extracellular space] + H2O [cytosol] → ADP [cytosol] + Calcium [cytosol] + H+ [cytosol] + Phosphate [cytosol]
   Genes: k79_44_9 or k79_97_37

3. NADH dehydrogenase (ubiquinone-8 & 3 protons) (periplasm), EC 1.6.5.3
   4 H+ [cytosol] + NADH [cytosol] + Ubiquinone-8 [cytosol] → 3 H+ [periplasm] + NAD+ [cytosol] + Ubiquinol-8 [cytosol]
   Genes: k79_68_103

4. NADH dehydrogenase (ubiquinone-8 )
   H+ + NADH + Ubiquinone-8 → NAD+ + Ubiquinol-8  (cytosol)
   Genes: k79_68_103 or k79_73_18 or k79_89_173 or (k79_20_84 and k79_68_103)

5. NAD transhydrogenase, EC 1.6.1.1, 1.6.1.2, 1.6.1.3
   NAD+ + NADPH → NADH + NADP+  (cytosol)
   Genes: k79_20_84 or k79_86_1

6. Polyphosphate kinase
   ATP + Phosphate → ADP + Diphosphate  (cytosol)
   Genes: k79_44_88

7. Polyphosphate kinase
   ATP + Diphosphate → ADP + Inorganic triphosphate  (cytosol)
   Genes: k79_44_88

8. Quinol monooxygenase (Ubiquinol-8)
   2 O2 + Ubiquinol-8 → 2 H+ + 2 Superoxide anion + Ubiquinone-8  (cytosol)

9. NAD(P) transhydrogenase (periplasm), EC 1.6.1.1
   2 H+ [periplasm] + NADH [cytosol] + NADP+ [cytosol] → 2 H+ [cytosol] + NAD+ [cytosol] + NADPH [cytosol]
   Genes: k79_86_1

10. Thioredoxin reductase (NADPH), EC 1.6.4.5, 1.8.1.9
   H+ + NADPH + Oxidized thioredoxin → NADP+ + Reduced thioredoxin  (cytosol)
   Genes: k79_115_20 or k79_12_41 or k79_43_19 or k79_89_166 or k79_94_9 or (k79_115_20 and k79_89_166) or (k79_115_20 and k79_94_9) or (k79_86_1 and k79_89_166) or (k79_115_20 and k79_124_23 and k79_89_166)

11. Cytochrome oxidase bd (menaquinol-8: 2 protons) (periplasm)
   2 H+ [cytosol] + Menaquinol 8 [cytosol] + 0.5 O2 [cytosol] → H2O [cytosol] + 2 H+ [periplasm] + Menaquinone 8 [cytosol]
   Genes: k79_20_95 and k79_20_96

12. NADH dehydrogenase (menaquinone-8 & 0 protons)
   H+ + Menaquinone 8 + NADH → Menaquinol 8 + NAD+  (cytosol)
   Genes: k79_68_103 or k79_89_173 or (k79_20_84 and k79_68_103) or (k79_68_102 and k79_68_103)

13. Nitrate reductase (Menaquinol-8)
   2 H+ [cytosol] + Menaquinol 8 [cytosol] + Nitrate [cytosol] → H2O [cytosol] + 2 H+ [extracellular space] + Menaquinone 8 [cytosol] + Nitrite [cytosol]
   Genes: k79_20_86

14. NADH dehydrogenase (menaquinone-8 & 3 protons) (periplasm), EC 1.6.5.3
   4 H+ [cytosol] + Menaquinone 8 [cytosol] + NADH [cytosol] → 3 H+ [periplasm] + Menaquinol 8 [cytosol] + NAD+ [cytosol]
   Genes: k79_68_103

15. NADPH Quinone Reductase (Menaquinone-8)
   H+ + Menaquinone 8 + NADPH → Menaquinol 8 + NADP+  (cytosol)
   Genes: k79_68_102

16. Nitrite Reductase (NADH), EC 1.7.1.15, 1.7.1.4
   5 H+ + 3 NADH + Nitrite → 2 H2O + 3 NAD+ + Ammonium  (cytosol)
   Genes: k79_44_68 or k79_49_16

17. NADH dehydrogenase (demethylmenaquinone-8 & 3 protons) (periplasm), EC 1.6.5.3
   2-Demethylmenaquinone 8 [cytosol] + 4 H+ [cytosol] + NADH [cytosol] → 2-Demethylmenaquinol 8 [cytosol] + 3 H+ [periplasm] + NAD+ [cytosol]
   Genes: k79_68_103

18. Tetrathionate Dehydrogenase Demethylmenaquinol 8 periplasm
   2-Demethylmenaquinol 8 [cytosol] + Tetrathionate [periplasm] → 2-Demethylmenaquinone 8 [cytosol] + 2 H+ [periplasm] + 2 Thiosulfate [periplasm]

19. NADH dehydrogenase (demethylmenaquinone-8 & 0 protons)
   2-Demethylmenaquinone 8 + H+ + NADH → 2-Demethylmenaquinol 8 + NAD+  (cytosol)
   Genes: k79_68_103 or k79_89_173 or (k79_20_84 and k79_68_103) or (k79_68_102 and k79_68_103)

20. Thiosulfate Dehydrogenase Demethylmenaquinol 8  periplasm
   2-Demethylmenaquinol 8 [cytosol] + 2 H+ [periplasm] + Thiosulfate [periplasm] → 2-Demethylmenaquinone 8 [cytosol] + Hydrogen sulfide [periplasm] + 2 H+ [cytosol] + Sulfite [periplasm]

Genes: k79_122_14, k79_122_15, k79_122_13, k79_44_9, k79_97_37, k79_20_95, k79_20_96, k79_68_103, k79_89_173, k79_20_84, k79_68_102, k79_73_18, k79_86_1, k79_20_86, k79_44_68, k79_49_16, k79_44_88, k79_115_20, k79_12_41, k79_43_19, k79_89_166, k79_94_9, k79_124_23